Transport, periplasmatic in Porphyromonadaceae nov ERR2221378
Subsystem of AGORA2 Porphyromonadaceae nov ERR2221378, a genome-scale metabolic model of Porphyromonadaceae nov ERR2221378, version 2.01. It holds 136 reactions.
Reactions are grouped by the subsystem they have in other AGORA2 strains.

1. 1,2-Diacyl-sn-glycerol (dioctadecanoyl, n-C18:0) diffusion extracellular to periplasm
   1,2-Diacyl-sn-glycerol (dioctadecanoyl, n-C18:0) [extracellular] <-> 1,2-Diacyl-sn-glycerol (dioctadecanoyl, n-C18:0) [periplasm]

2. 1,2 diacylglycerol transport (extracellular to cytoplasm, n-C18:0), periplasmatic
   1,2-Diacyl-sn-glycerol (dioctadecanoyl, n-C18:0) [periplasm] -> 1,2-Diacyl-sn-glycerol (dioctadecanoyl, n-C18:0) [cytoplasm]

3. meso-2,6-Diaminoheptanedioate diffusion extracellular to periplasm
   meso-2,6-Diaminoheptanedioate [extracellular] <-> meso-2,6-Diaminoheptanedioate [periplasm]

4. M-diaminopimelic acid ABC transport, periplasmatic
   meso-2,6-Diaminoheptanedioate [periplasm] + ATP [cytoplasm] + H2O [cytoplasm] -> meso-2,6-Diaminoheptanedioate [cytoplasm] + ADP [cytoplasm] + H+ [cytoplasm] + phosphate [cytoplasm]

5. 4-Aminobutanoate diffusion extracellular to periplasm
   4-Aminobutanoate [extracellular] <-> 4-Aminobutanoate [periplasm]

6. 4-aminobutyrate/glutamate antiport, periplasmatic
   4-Aminobutanoate [cytoplasm] + L-glutamate [periplasm] <-> 4-Aminobutanoate [periplasm] + L-glutamate [cytoplasm]

7. 4-hydroxybenzoate diffusion extracellular to periplasm
   4-hydroxybenzoate [extracellular] <-> 4-hydroxybenzoate [periplasm]

8. 4-Hydroxybenzoate transport via proton symport, periplasmatic
   4-hydroxybenzoate [periplasm] + H+ [periplasm] <-> 4-hydroxybenzoate [cytoplasm] + H+ [cytoplasm]

9. acetate diffusion extracellular to periplasm
   Acetate [extracellular] <-> Acetate [periplasm]

10. acetate transporter, periplasmatic
   Acetate [periplasm] <-> Acetate [cytoplasm]

11. Adenosylcobalamin diffusion extracellular to periplasm
   Adenosylcobalamin [extracellular] <-> Adenosylcobalamin [periplasm]

12. Adenosylcobalamin transport via ABC system, periplasmatic
   Adenosylcobalamin [periplasm] + ATP [cytoplasm] + H2O [cytoplasm] -> Adenosylcobalamin [cytoplasm] + ADP [cytoplasm] + H+ [cytoplasm] + phosphate [cytoplasm]

13. D-alanine diffusion extracellular to periplasm
   D-alanine [extracellular] <-> D-alanine [periplasm]

14. D-Alanine Transport via Proton Symport, periplasmatic
   D-alanine [periplasm] + H+ [periplasm] <-> D-alanine [cytoplasm] + H+ [cytoplasm]

15. L-alanine diffusion extracellular to periplasm
   L-alanine [extracellular] <-> L-alanine [periplasm]

16. L-Alanine Reversible Transport via Proton Symport, periplasmatic
   L-alanine [periplasm] + H+ [periplasm] <-> L-alanine [cytoplasm] + H+ [cytoplasm]

17. L-arginine diffusion extracellular to periplasm
   L-arginine [extracellular] <-> L-arginine [periplasm]

18. L arginine transport in via proton symport, periplasmatic
   L-arginine [periplasm] + H+ [periplasm] -> L-arginine [cytoplasm] + H+ [cytoplasm]

19. calcium(2+) diffusion extracellular to periplasm, EC 3.6.3.8
   calcium(2+) [extracellular] <-> calcium(2+) [periplasm]

20. Calcium transport via proton antiport, irreversible, periplasmatic
   calcium(2+) [periplasm] + H+ [cytoplasm] -> calcium(2+) [cytoplasm] + H+ [periplasm]

21. Cob(I)alamin diffusion extracellular to periplasm
   Cob(I)alamin [extracellular] <-> Cob(I)alamin [periplasm]

22. Cob(1)alamin transport via ABC system, periplasmatic, EC 3.6.3.33
   ATP [cytoplasm] + Cob(I)alamin [periplasm] + H2O [cytoplasm] -> ADP [cytoplasm] + Cob(I)alamin [cytoplasm] + H+ [cytoplasm] + phosphate [cytoplasm]

23. Cob(II)alamin diffusion extracellular to periplasm
   Cob(II)alamin [extracellular] <-> Cob(II)alamin [periplasm]

24. Cob(II)alamin transport via ABC system, periplasmatic
   ATP [cytoplasm] + Cob(II)alamin [periplasm] + H2O [cytoplasm] -> ADP [cytoplasm] + Cob(II)alamin [cytoplasm] + H+ [cytoplasm] + phosphate [cytoplasm]

25. cadmium transport out via ABC system, periplasmatic
   ATP [cytoplasm] + Cadmium [cytoplasm] + H2O [cytoplasm] -> ADP [cytoplasm] + Cadmium [periplasm] + H+ [cytoplasm] + phosphate [cytoplasm]

26. cadmium transport out via antiport, reversible, periplasmatic
   Cadmium [cytoplasm] + H+ [periplasm] + potassium [periplasm] <-> Cadmium [periplasm] + H+ [cytoplasm] + potassium [cytoplasm]

27. Cadmium diffusion extracellular to periplasm
   Cadmium [extracellular] <-> Cadmium [periplasm]

28. potassium transport via uniport reversible (facilitated diffusion), periplasmatic
   potassium [periplasm] <-> potassium [cytoplasm]

29. potassium proton antiporter irreversible, periplasmatic
   H+ [periplasm] + potassium [cytoplasm] -> H+ [cytoplasm] + potassium [periplasm]

30. potassium diffusion extracellular to periplasm
   potassium [extracellular] <-> potassium [periplasm]

31. ZN2t4, periplasmatic
   H+ [periplasm] + potassium [periplasm] + Zinc [cytoplasm] <-> H+ [cytoplasm] + potassium [cytoplasm] + Zinc [periplasm]

32. Zinc diffusion extracellular to periplasm
   Zinc [extracellular] <-> Zinc [periplasm]

33. zinc transport via ABC system, periplasmatic, EC 3.6.3.5
   ATP [cytoplasm] + H2O [cytoplasm] + Zinc [periplasm] -> ADP [cytoplasm] + H+ [cytoplasm] + phosphate [cytoplasm] + Zinc [cytoplasm]

34. L-cysteinylglycine diffusion extracellular to periplasm
   L-cysteinylglycine [extracellular] <-> L-cysteinylglycine [periplasm]

35. Cys-Gly Transport in via Proton Symport, periplasmatic
   L-cysteinylglycine [periplasm] + 2 H+ [periplasm] -> L-cysteinylglycine [cytoplasm] + 2 H+ [cytoplasm]

36. Chloride diffusion extracellular to periplasm
   Chloride [extracellular] <-> Chloride [periplasm]

37. Major Facilitator(MFS) TCDB:2.A.1.14.6, periplasmatic
   Chloride [periplasm] <-> Chloride [cytoplasm]

38. carbon dioxide diffusion extracellular to periplasm
   CO2 [extracellular] <-> CO2 [periplasm]

39. CO2 Transporter via Diffusion, periplasmatic
   CO2 [periplasm] <-> CO2 [cytoplasm]

40. Co2+ diffusion extracellular to periplasm
   Co2+ [extracellular] <-> Co2+ [periplasm]

41. cobalt transport in/out via permease (no H+), periplasmatic
   Co2+ [cytoplasm] <-> Co2+ [periplasm]

42. chromate transport out via proton antiport, periplasmatic
   chromate [cytoplasm] + H+ [periplasm] <-> chromate [periplasm] + H+ [cytoplasm]

43. chromate diffusion extracellular to periplasm
   chromate [extracellular] <-> chromate [periplasm]

44. Cu2+ diffusion extracellular to periplasm
   Cu2+ [extracellular] <-> Cu2+ [periplasm]

45. Copper transport via ABC system, periplasmatic
   ATP [cytoplasm] + Cu2+ [periplasm] + H2O [cytoplasm] -> ADP [cytoplasm] + Cu2+ [cytoplasm] + H+ [cytoplasm] + phosphate [cytoplasm]

46. Copper export via ATPase, periplasmatic
   ATP [cytoplasm] + Cu2+ [cytoplasm] + H2O [cytoplasm] -> ADP [cytoplasm] + Cu2+ [periplasm] + H+ [cytoplasm] + phosphate [cytoplasm]

47. Fe2+ diffusion extracellular to periplasm
   Fe2+ [extracellular] <-> Fe2+ [periplasm]

48. iron (II) transport via ABC system, periplasmatic
   ATP [cytoplasm] + Fe2+ [periplasm] + H2O [cytoplasm] -> ADP [cytoplasm] + Fe2+ [cytoplasm] + H+ [cytoplasm] + phosphate [cytoplasm]

49. Fe3+ diffusion extracellular to periplasm
   Fe3+ [extracellular] <-> Fe3+ [periplasm]

50. iron (III) transport via ABC system, periplasmatic, EC 3.6.3.30
   ATP [cytoplasm] + Fe3+ [periplasm] + H2O [cytoplasm] -> ADP [cytoplasm] + Fe3+ [cytoplasm] + H+ [cytoplasm] + phosphate [cytoplasm]

51. Folate diffusion extracellular to periplasm
   Folate [extracellular] <-> Folate [periplasm]

52. FOLt, periplasmatic
   Folate [periplasm] + H+ [periplasm] <-> Folate [cytoplasm] + H+ [cytoplasm]

53. L-glutamate diffusion extracellular to periplasm
   L-glutamate [extracellular] <-> L-glutamate [periplasm]

54. glycine betaine diffusion extracellular to periplasm
   glycine betaine [extracellular] <-> glycine betaine [periplasm]

55. Glycine betaine transport via ABC system, periplasmatic
   ATP [cytoplasm] + glycine betaine [periplasm] + H2O [cytoplasm] -> ADP [cytoplasm] + glycine betaine [cytoplasm] + H+ [cytoplasm] + phosphate [cytoplasm]

56. Glycerol 3-phosphate diffusion extracellular to periplasm
   Glycerol 3-phosphate [extracellular] <-> Glycerol 3-phosphate [periplasm]

57. glycerol-3-phosphate transport in via proton symport irreversible, periplasmatic
   Glycerol 3-phosphate [periplasm] + H+ [periplasm] -> Glycerol 3-phosphate [cytoplasm] + H+ [cytoplasm]

58. Oxidized glutathione diffusion extracellular to periplasm
   Oxidized glutathione [extracellular] <-> Oxidized glutathione [periplasm]

59. oxidized glutathione irreversible uniport, periplasmatic
   Oxidized glutathione [periplasm] -> Oxidized glutathione [cytoplasm]

60. Water diffusion extracellular to periplasm
   H2O [extracellular] <-> H2O [periplasm]

61. H2O Transport via Diffusion, periplasmatic
   H2O [periplasm] <-> H2O [cytoplasm]

62. Mercury (Hg+2) ABC transporter, periplasmatic
   ATP [cytoplasm] + H2O [cytoplasm] + Hg2+ [cytoplasm] -> ADP [cytoplasm] + H+ [cytoplasm] + Hg2+ [periplasm] + phosphate [cytoplasm]

63. Hg2+ diffusion extracellular to periplasm
   Hg2+ [extracellular] <-> Hg2+ [periplasm]

64. Hypoxanthine diffusion extracellular to periplasm
   Hypoxanthine [extracellular] <-> Hypoxanthine [periplasm]

65. Hypoxanthine Transport, periplasmatic
   Hypoxanthine [periplasm] <-> Hypoxanthine [cytoplasm]

66. proton diffusion extracellular to periplasm
   H+ [extracellular] <-> H+ [periplasm]

67. L-isoleucine diffusion extracellular to periplasm
   L-isoleucine [extracellular] <-> L-isoleucine [periplasm]

68. L-isoleucine reversible transport via proton symport, periplasmatic
   H+ [periplasm] + L-isoleucine [periplasm] <-> H+ [cytoplasm] + L-isoleucine [cytoplasm]

69. Indole diffusion extracellular to periplasm
   Indole [extracellular] <-> Indole [periplasm]

70. Indole transport via proton symport, reversible, periplasmatic
   H+ [periplasm] + Indole [periplasm] <-> H+ [cytoplasm] + Indole [cytoplasm]

71. L-lactate diffusion extracellular to periplasm
   L-lactate [extracellular] <-> L-lactate [periplasm]

72. L-Lactate Reversible Transport via Proton Symport, periplasmatic
   H+ [periplasm] + L-lactate [periplasm] <-> H+ [cytoplasm] + L-lactate [cytoplasm]

73. L-leucine diffusion extracellular to periplasm
   L-leucine [extracellular] <-> L-leucine [periplasm]

74. L-leucine reversible transport via proton symport, periplasmatic
   H+ [periplasm] + L-leucine [periplasm] <-> H+ [cytoplasm] + L-leucine [cytoplasm]

75. L-lysine diffusion extracellular to periplasm
   L-lysine [extracellular] <-> L-lysine [periplasm]

76. L-lysine reversible transport via proton symport, periplasmatic
   H+ [periplasm] + L-lysine [periplasm] <-> H+ [cytoplasm] + L-lysine [cytoplasm]

77. L-methionine diffusion extracellular to periplasm
   L-methionine [extracellular] <-> L-methionine [periplasm]

78. L-methionine reversible transport via proton symport, periplasmatic
   H+ [periplasm] + L-methionine [periplasm] <-> H+ [cytoplasm] + L-methionine [cytoplasm]

79. magnesium diffusion extracellular to periplasm
   magnesium [extracellular] <-> magnesium [periplasm]

80. magnesium transport via ABC system, periplasmatic
   ATP [cytoplasm] + H2O [cytoplasm] + magnesium [periplasm] -> ADP [cytoplasm] + H+ [cytoplasm] + magnesium [cytoplasm] + phosphate [cytoplasm]

81. magnesium transport in/out via permease (no H+), periplasmatic
   magnesium [cytoplasm] <-> magnesium [periplasm]

82. Mn2+ diffusion extracellular to periplasm
   Mn2+ [extracellular] <-> Mn2+ [periplasm]

83. manganese transport in via proton symport, periplasmatic
   H+ [periplasm] + Mn2+ [periplasm] -> H+ [cytoplasm] + Mn2+ [cytoplasm]

84. Menaquinone 7 diffusion extracellular to periplasm
   Menaquinone 7 [extracellular] <-> Menaquinone 7 [periplasm]

85. Menaquinone secretion (menaquinone 7), periplasmatic
   Menaquinone 7 [periplasm] -> Menaquinone 7 [cytoplasm]

86. Sodium diffusion extracellular to periplasm
   Sodium [extracellular] <-> Sodium [periplasm]

87. Sodium Proton Antiporter (H:Na Is 1:1), periplasmatic
   H+ [periplasm] + Sodium [cytoplasm] <-> H+ [cytoplasm] + Sodium [periplasm]

88. Transport of Ammonium ion, periplasmatic
   Ammonium [periplasm] <-> Ammonium [cytoplasm]

89. Ammonium diffusion extracellular to periplasm
   Ammonium [extracellular] <-> Ammonium [periplasm]

90. O2 transport in via diffusion, periplasmatic
   O2 [periplasm] -> O2 [cytoplasm]

91. O2 diffusion extracellular to periplasm
   O2 [extracellular] <-> O2 [periplasm]

92. Lead diffusion extracellular to periplasm
   Lead [extracellular] <-> Lead [periplasm]

93. Lead (Pb+2) ABC transporter, periplasmatic
   ATP [cytoplasm] + H2O [cytoplasm] + Lead [cytoplasm] -> ADP [cytoplasm] + H+ [cytoplasm] + Lead [periplasm] + phosphate [cytoplasm]

94. Protoheme diffusion extracellular to periplasm
   Protoheme [extracellular] <-> Protoheme [periplasm]

95. Heme transport via ABC system, periplasmatic
   ATP [cytoplasm] + H2O [cytoplasm] + Protoheme [periplasm] -> ADP [cytoplasm] + H+ [cytoplasm] + Protoheme [cytoplasm] + phosphate [cytoplasm]

96. L-phenylalanine diffusion extracellular to periplasm
   L-phenylalanine [extracellular] <-> L-phenylalanine [periplasm]

97. L-phenylalanine reversible transport via proton symport, periplasmatic
   H+ [periplasm] + L-phenylalanine [periplasm] <-> H+ [cytoplasm] + L-phenylalanine [cytoplasm]

98. phosphate transport via ABC system, periplasmatic
   ATP [cytoplasm] + H2O [cytoplasm] + phosphate [periplasm] -> ADP [cytoplasm] + H+ [cytoplasm] + 2 phosphate [cytoplasm]

99. PIt6b irreversible, periplasmatic
   H+ [periplasm] + phosphate [periplasm] -> H+ [cytoplasm] + phosphate [cytoplasm]

100. PIt7ir, periplasmatic
   3 Sodium [periplasm] + phosphate [periplasm] -> 3 Sodium [cytoplasm] + phosphate [cytoplasm]

101. hydrogenphosphate diffusion extracellular to periplasm
   phosphate [extracellular] <-> phosphate [periplasm]

102. (R)-Pantothenate diffusion extracellular to periplasm
   (R)-Pantothenate [extracellular] <-> (R)-Pantothenate [periplasm]

103. Pantothenate transport via ECF transporter, periplasmatic
   ATP [cytoplasm] + H2O [cytoplasm] + (R)-Pantothenate [periplasm] -> ADP [cytoplasm] + H+ [cytoplasm] + phosphate [cytoplasm] + (R)-Pantothenate [cytoplasm]

104. Diphosphate export via proton symport, periplasmatic
   H+ [cytoplasm] + Diphosphate [cytoplasm] -> H+ [periplasm] + Diphosphate [periplasm]

105. Diphosphate diffusion extracellular to periplasm
   Diphosphate [extracellular] <-> Diphosphate [periplasm]

106. L-proline diffusion extracellular to periplasm
   L-proline [extracellular] <-> L-proline [periplasm]

107. L-proline transport via ABC system, periplasmatic
   ATP [cytoplasm] + H2O [cytoplasm] + L-proline [periplasm] -> ADP [cytoplasm] + H+ [cytoplasm] + phosphate [cytoplasm] + L-proline [cytoplasm]

108. Riboflavin diffusion extracellular to periplasm
   Riboflavin [extracellular] <-> Riboflavin [periplasm]

109. riboflavin transport in via proton symport reversible, periplasmatic
   H+ [periplasm] + Riboflavin [periplasm] <-> H+ [cytoplasm] + Riboflavin [cytoplasm]

110. L-serine diffusion extracellular to periplasm
   L-serine [extracellular] <-> L-serine [periplasm]

111. L-serine reversible transport via proton symport, periplasmatic
   H+ [periplasm] + L-serine [periplasm] <-> H+ [cytoplasm] + L-serine [cytoplasm]

112. Siroheme diffusion extracellular to periplasm
   Siroheme [extracellular] <-> Siroheme [periplasm]

113. Siroheme transport via ABC system, periplasmatic
   ATP [cytoplasm] + H2O [cytoplasm] + Siroheme [periplasm] -> ADP [cytoplasm] + H+ [cytoplasm] + phosphate [cytoplasm] + Siroheme [cytoplasm]

114. sulfate diffusion extracellular to periplasm
   sulfate [extracellular] <-> sulfate [periplasm]

115. sulfate transport in via proton symport, periplasmatic
   H+ [periplasm] + sulfate [periplasm] <-> H+ [cytoplasm] + sulfate [cytoplasm]

116. sulfate transport via ABC system, periplasmatic, EC 3.6.3.25
   ATP [cytoplasm] + H2O [cytoplasm] + sulfate [periplasm] -> ADP [cytoplasm] + H+ [cytoplasm] + phosphate [cytoplasm] + sulfate [cytoplasm]

117. Spermidine diffusion extracellular to periplasm
   Spermidine [extracellular] <-> Spermidine [periplasm]

118. spermidine transport via ABC system, periplasmatic, EC 3.6.3.31
   ATP [cytoplasm] + H2O [cytoplasm] + Spermidine [periplasm] -> ADP [cytoplasm] + H+ [cytoplasm] + phosphate [cytoplasm] + Spermidine [cytoplasm]

119. Succinate diffusion extracellular to periplasm
   Succinate [extracellular] <-> Succinate [periplasm]

120. succinate transport via proton symport, periplasmatic
   H+ [periplasm] + Succinate [periplasm] <-> H+ [cytoplasm] + Succinate [cytoplasm]

121. Thiamin diffusion extracellular to periplasm
   Thiamin [extracellular] <-> Thiamin [periplasm]

122. Thiamine Transport in via Proton Antiport, periplasmatic
   H+ [cytoplasm] + Thiamin [periplasm] <-> H+ [periplasm] + Thiamin [cytoplasm]

123. L-threonine diffusion extracellular to periplasm
   L-threonine [extracellular] <-> L-threonine [periplasm]

124. L-threonine reversible transport via proton symport, periplasmatic
   H+ [periplasm] + L-threonine [periplasm] <-> H+ [cytoplasm] + L-threonine [cytoplasm]

125. L-tryptophan diffusion extracellular to periplasm
   L-tryptophan [extracellular] <-> L-tryptophan [periplasm]

126. L-tryptophan reversible transport via proton symport, periplasmatic
   H+ [periplasm] + L-tryptophan [periplasm] <-> H+ [cytoplasm] + L-tryptophan [cytoplasm]

127. tetradecanoate (n-C14:0) diffusion extracellular to periplasm
   tetradecanoate (n-C14:0) [extracellular] <-> tetradecanoate (n-C14:0) [periplasm]

128. Tetradecanoate transport via proton symport, periplasmatic
   H+ [periplasm] + tetradecanoate (n-C14:0) [periplasm] -> H+ [cytoplasm] + tetradecanoate (n-C14:0) [cytoplasm]

129. L-tyrosine diffusion extracellular to periplasm
   L-tyrosine [extracellular] <-> L-tyrosine [periplasm]

130. L-tyrosine reversible transport via proton symport, periplasmatic
   H+ [periplasm] + L-tyrosine [periplasm] <-> H+ [cytoplasm] + L-tyrosine [cytoplasm]

131. Urea diffusion extracellular to periplasm
   Urea [extracellular] <-> Urea [periplasm]

132. Urea Transport via Facilitate Diffusion, periplasmatic
   Urea [periplasm] <-> Urea [cytoplasm]

133. L-valine diffusion extracellular to periplasm
   L-valine [extracellular] <-> L-valine [periplasm]

134. L-valine reversible transport via proton symport, periplasmatic
   H+ [periplasm] + L-valine [periplasm] <-> H+ [cytoplasm] + L-valine [cytoplasm]

135. Xanthine diffusion extracellular to periplasm
   Xanthine [extracellular] <-> Xanthine [periplasm]

136. xanthine transport in via proton symport, periplasmatic
   H+ [periplasm] + Xanthine [periplasm] -> H+ [cytoplasm] + Xanthine [cytoplasm]